AGORA2 Streptococcus agalactiae BSU174: Flavonoid, isoflavonoid, and polyphenol metabolism
Organism: Streptococcus agalactiae BSU174
16 reactions and 12 genes.

1. S-Adenosyl-L-methionine:zymosterol C-methyltransferase (AMZMT)
   S-Adenosyl-L-methionine + zymosterol <=> S-Adenosyl-L-homocysteine + Fecosterol + proton  (cytosol)
   Genes: WP_000158597.1 or SAG0107_RS117880

2. S-Adenosyl-L-methionine: Cycloartenol Methyltransferase (CARTNLMT)
   S-Adenosyl-L-methionine + Cycloartenol <=> 24-Methylenecycloartanol + S-Adenosyl-L-homocysteine + proton  (cytosol)
   Genes: SAG0107_RS117880 or WP_000158597.1

3. S-Adenosyl-L-methionine:5,7,4-trihydroxyflavone 4-O-methyltransferase (SMTHFMT)
   S-Adenosyl-L-methionine + Apigenin <=> Acacetin + S-Adenosyl-L-homocysteine + proton  (cytosol)
   Genes: SAG0107_RS113415 or WP_000244914.1

4. hydroxycinnamoyl-CoA:anthocyanidin 3,5-diglucoside 5-O-glucoside-6-O-hydroxycinnamoyltransferase (HCCOAHCLT)
   Caffeoyl-CoA + Pelargonidin 3,5-di-beta-D-glucoside <=> Coenzyme A + proton + Pelargonidin 3-glucoside 5-caffeoylglucoside  (cytosol)
   Genes: SAG0107_RS112490

5. hydroxycinnamoyl-CoA:anthocyanidin 3,5-diglucoside 5-O-glucoside-6-O-hydroxycinnamoyltransferase (HCCOAHCMLT)
   Caffeoyl-CoA + Delphinidin 3,5-diglucoside <=> Coenzyme A + Delphinidin 3-glucoside 5-caffoyl-glucoside + proton  (cytosol)
   Genes: SAG0107_RS112490

6. hydroxycinnamoyl-CoA:anthocyanidin 3,5-diglucoside 5-O-glucoside-6-O-hydroxycinnamoyltransferase (HCCOAHCT)
   4-coumaroyl-CoA(4-) + Pelargonidin 3,5-di-beta-D-glucoside <=> Pelargonidin 3-O-beta-D-glucoside 5-O-(6-coumaroyl-beta-D-glucoside) + Coenzyme A  (cytosol)
   Genes: SAG0107_RS112490

7. hydroxycinnamoyl-CoA:anthocyanidin 3,5-diglucoside 5-O-glucoside-6-O-hydroxycinnamoyltransferase (HCLCOAHCT)
   4-coumaroyl-CoA(4-) + Delphinidin 3,5-diglucoside <=> Delphinidin 3-O-beta-D-glucoside 5-O-(6-coumaroyl-beta-D-glucoside) + Coenzyme A  (cytosol)
   Genes: SAG0107_RS112490

8. hydroxycinnamoyl-CoA:anthocyanidin 3,5-diglucoside 5-O-glucoside-6-O-hydroxycinnamoyltransferase (HCMLCOAHCLT)
   Caffeoyl-CoA + Cyanin <=> Cyanidin 3-glucoside 5-caffeoylglucoside + Coenzyme A + proton  (cytosol)
   Genes: SAG0107_RS112490

9. hydroxycinnamoyl-CoA:anthocyanidin 3,5-diglucoside 5-O-glucoside-6-O-hydroxycinnamoyltransferase (HCMLCOAHCT)
   4-coumaroyl-CoA(4-) + Cyanin <=> Cyanidin 3-O-beta-D-glucoside 5-O-(6-coumaroyl-beta-D-glucoside) + Coenzyme A  (cytosol)
   Genes: SAG0107_RS112490

10. (R)-mandelate:NAD+ 2-oxidoreductase (MNDLTOR)
   Nicotinamide adenine dinucleotide + (R)-Mandelate <=> Benzoylformate + proton + Nicotinamide adenine dinucleotide - reduced  (cytosol)
   Genes: SAG0107_RS118945 or WP_000542442.1

11. (R)-(+)-Citronellal:NAD+ Oxidoreductase (RCTRNLOR)
   Water + Nicotinamide adenine dinucleotide + (R)-(+)-Citronellal <=> Citronellate + 2 proton + Nicotinamide adenine dinucleotide - reduced  (cytosol)
   Genes: WP_000542442.1 or SAG0107_RS118945

12. (S)-(-)-Citronellal:NAD+ Oxidoreductase (SCTRNLOR)
   Water + Nicotinamide adenine dinucleotide + (S)-3,7-Dimethyloct-6-enal <=> Citronellate + 2 proton + Nicotinamide adenine dinucleotide - reduced  (cytosol)
   Genes: WP_000542442.1 or SAG0107_RS118945

13. thiomorpholine-3-carboxylate:NADP+ 5,6-oxidoreductase (TMCOR)
   Nicotinamide adenine dinucleotide phosphate + Thiomorpholine 3-carboxylate <=> 3,4-Dehydrothiomorpholine-3-carboxylate + proton + Nicotinamide adenine dinucleotide phosphate - reduced  (cytosol)
   Genes: WP_000673634.1 or QOR44_RS05405

14. thiomorpholine-3-carboxylate:NAD+ 5,6-oxidoreductase (TMRPNCOR)
   Nicotinamide adenine dinucleotide + Thiomorpholine 3-carboxylate <=> 3,4-Dehydrothiomorpholine-3-carboxylate + proton + Nicotinamide adenine dinucleotide - reduced  (cytosol)
   Genes: QOR44_RS05405 or WP_000673634.1

15. violaxanthin-neoxanthin isomerase (epoxide-opening) (VXNTHNNI)
   Violaxanthin <=> Neoxanthin  (cytosol)
   Genes: WP_000675284.1 or WP_000049272.1 or SAG0107_RS111535

16. violaxanthin-neoxanthin isomerase (epoxide-opening) (VXTHNNXI)
   9-cis-Neoxanthin <=> 9-cis-Violaxanthin  (cytosol)
   Genes: WP_000675284.1 or WP_000049272.1 or SAG0107_RS111535

Genes: WP_000158597.1, SAG0107_RS117880, SAG0107_RS112490, SAG0107_RS118945, WP_000542442.1, SAG0107_RS113415, WP_000244914.1, WP_000673634.1, QOR44_RS05405, WP_000675284.1, WP_000049272.1, SAG0107_RS111535